One subsystem of GCA_036503815.1 (dienerlab/2026_strain_course), a genome-scale metabolic model of an organism or community that the file does not name: 5 reactions and 3 genes.

reaction | equation | compartment | EC | gene rule | PMID
ATP:AMP phosphotransferase | H+ + ATP + AMP ⇌ 2 ADP | cytosol | 2.7.4.3 | AP027764_1_3336 | -
IMP:L-aspartate ligase (GDP-forming) | GTP + L-Aspartate + IMP → Phosphate + 2 H+ + GDP + Adenylosuccinate | cytosol | 6.3.4.4 | AP027764_1_4092 | -
N6-(1,2-dicarboxyethyl)AMP AMP-lyase (fumarate-forming) | Adenylosuccinate ⇌ AMP + Fumarate | cytosol | 4.3.2.2 | AP027764_1_2698 | -
1-(5'-Phosphoribosyl)-5-amino-4-(N-succinocarboxamide)-imidazole AMP-lyase | SAICAR ⇌ H+ + Fumarate + AICAR | cytosol | 4.3.2.2 | AP027764_1_2698 | -
ATP:dAMP phosphotransferase | H+ + ATP + dAMP ⇌ ADP + dADP | cytosol | 2.7.4.3 | AP027764_1_3336 | -

Subsystem: adenosine ribonucleotides de novo biosynthesis